Path2Models BMID000000142160: Isoquinoline alkaloid biosynthesis
Organism: Clostridium difficile BI1
2 reactions and 6 genes.
The model assigns no subsystems; reactions are grouped by the KEGG pathway of their KEGG reaction, so a group may be only a fragment of its pathway. Arrows are two-way because the pipeline did not curate directions.

reaction | equation | compartment | EC | gene rule | PMID
L-tyrosine:2-oxoglutarate aminotransferase | 2-oxoglutarate + L-tyrosine zwitterion <-> 3-(4-hydroxyphenyl)pyruvate + L-glutamate | intracellular | 2.6.1.1, 2.6.1.5, 2.6.1.57, 2.6.1.9 | CDBI1_00605 or CDBI1_06150 or CDBI1_13825 or CDBI1_07270 or CDBI1_10685 or CDBI1_11520 | -
L-Tyrosine:oxygen oxidoreductase (deaminating) | H(+) + H2O + dioxygen + L-tyrosine zwitterion <-> H(+) + NH4(+) + 3-(4-hydroxyphenyl)pyruvate + hydrogen peroxide | intracellular | 1.4.3.2 | CDBI1_00605 or CDBI1_06150 or CDBI1_07270 or CDBI1_10685 or CDBI1_11520 or CDBI1_13825 | -